Organism: Homo sapiens

Associated metabolites
TG(18:1(11Z)/14:1(9Z)/22:5(7Z,10Z,13Z,16Z,19Z)); TG(18:1(11Z)/14:1(9Z)/22:6(4Z,7Z,10Z,13Z,16Z,19Z)); TG(18:1(11Z)/14:1(9Z)/O-18:0); TG(18:1(11Z)/16:1(9Z)/20:1(11Z)); TG(18:1(11Z)/16:1(9Z)/20:3(5Z,8Z,11Z)); TG(18:1(11Z)/16:1(9Z)/22:1(13Z)); TG(18:1(11Z)/16:1(9Z)/24:1(15Z)); TG(18:1(11Z)/16:1(9Z)/18:3(6Z,9Z,12Z)); TG(18:1(11Z)/16:1(9Z)/20:2n6); TG(18:1(11Z)/16:1(9Z)/20:3n6); TG(18:1(11Z)/16:1(9Z)/20:4(5Z,8Z,11Z,14Z)); TG(18:1(11Z)/16:1(9Z)/22:2(13Z,16Z)); TG(18:1(11Z)/16:1(9Z)/22:4(7Z,10Z,13Z,16Z)); TG(18:1(11Z)/16:1(9Z)/22:5(4Z,7Z,10Z,13Z,16Z)); TG(18:1(11Z)/16:1(9Z)/18:3(9Z,12Z,15Z)); TG(18:1(11Z)/16:1(9Z)/18:4(6Z,9Z,12Z,15Z)); TG(18:1(11Z)/16:1(9Z)/20:4(8Z,11Z,14Z,17Z)); TG(18:1(11Z)/16:1(9Z)/20:5(5Z,8Z,11Z,14Z,17Z)); TG(18:1(11Z)/16:1(9Z)/22:5(7Z,10Z,13Z,16Z,19Z)); TG(18:1(11Z)/16:1(9Z)/22:6(4Z,7Z,10Z,13Z,16Z,19Z)); TG(18:1(11Z)/16:1(9Z)/O-18:0); TG(18:1(11Z)/18:1(11Z)/18:1(11Z)); TG(18:1(11Z)/18:1(11Z)/18:1(9Z)); TG(18:1(11Z)/18:1(11Z)/20:1(11Z)); TG(18:1(11Z)/18:1(11Z)/20:3(5Z,8Z,11Z)); TG(18:1(11Z)/18:1(11Z)/22:1(13Z)); TG(18:1(11Z)/18:1(11Z)/24:1(15Z)); TG(18:1(11Z)/18:1(11Z)/18:2(9Z,12Z)); TG(18:1(11Z)/18:1(11Z)/18:3(6Z,9Z,12Z)); TG(18:1(11Z)/18:1(11Z)/20:2n6); TG(18:1(11Z)/18:1(11Z)/20:3n6); TG(18:1(11Z)/18:1(11Z)/20:4(5Z,8Z,11Z,14Z)); TG(18:1(11Z)/18:1(11Z)/22:2(13Z,16Z)); TG(18:1(11Z)/18:1(11Z)/22:4(7Z,10Z,13Z,16Z)); TG(18:1(11Z)/18:1(11Z)/22:5(4Z,7Z,10Z,13Z,16Z)); TG(18:1(11Z)/18:1(11Z)/18:3(9Z,12Z,15Z)); TG(18:1(11Z)/18:1(11Z)/18:4(6Z,9Z,12Z,15Z)); TG(18:1(11Z)/18:1(11Z)/20:4(8Z,11Z,14Z,17Z)); TG(18:1(11Z)/18:1(11Z)/20:5(5Z,8Z,11Z,14Z,17Z)); TG(18:1(11Z)/18:1(11Z)/22:5(7Z,10Z,13Z,16Z,19Z)); TG(18:1(11Z)/18:1(11Z)/22:6(4Z,7Z,10Z,13Z,16Z,19Z)); TG(18:1(11Z)/18:1(11Z)/O-18:0); TG(18:1(11Z)/18:1(9Z)/18:1(11Z)); TG(18:1(11Z)/18:1(9Z)/18:1(9Z)); TG(18:1(11Z)/18:1(9Z)/20:1(11Z)); TG(18:1(11Z)/18:1(9Z)/20:3(5Z,8Z,11Z)); TG(18:1(11Z)/18:1(9Z)/22:1(13Z)); TG(18:1(11Z)/18:1(9Z)/24:1(15Z)); TG(18:1(11Z)/18:1(9Z)/18:2(9Z,12Z)); TG(18:1(11Z)/18:1(9Z)/18:3(6Z,9Z,12Z)); TG(18:1(11Z)/18:1(9Z)/20:2n6); TG(18:1(11Z)/18:1(9Z)/20:3n6); TG(18:1(11Z)/18:1(9Z)/20:4(5Z,8Z,11Z,14Z)); TG(18:1(11Z)/18:1(9Z)/22:2(13Z,16Z)); TG(18:1(11Z)/18:1(9Z)/22:4(7Z,10Z,13Z,16Z)); TG(18:1(11Z)/18:1(9Z)/22:5(4Z,7Z,10Z,13Z,16Z)); TG(18:1(11Z)/18:1(9Z)/18:3(9Z,12Z,15Z)); TG(18:1(11Z)/18:1(9Z)/18:4(6Z,9Z,12Z,15Z)); TG(18:1(11Z)/18:1(9Z)/20:4(8Z,11Z,14Z,17Z)); TG(18:1(11Z)/18:1(9Z)/20:5(5Z,8Z,11Z,14Z,17Z)); TG(18:1(11Z)/18:1(9Z)/22:5(7Z,10Z,13Z,16Z,19Z)); TG(18:1(11Z)/18:1(9Z)/22:6(4Z,7Z,10Z,13Z,16Z,19Z)); TG(18:1(11Z)/18:1(9Z)/O-18:0); TG(18:1(11Z)/20:1(11Z)/18:1(11Z)); TG(18:1(11Z)/20:1(11Z)/18:1(9Z)); TG(18:1(11Z)/20:1(11Z)/20:1(11Z)); TG(18:1(11Z)/20:1(11Z)/20:3(5Z,8Z,11Z)); TG(18:1(11Z)/20:1(11Z)/22:1(13Z)); TG(18:1(11Z)/20:1(11Z)/24:1(15Z)); TG(18:1(11Z)/20:1(11Z)/18:2(9Z,12Z)); TG(18:1(11Z)/20:1(11Z)/18:3(6Z,9Z,12Z)); TG(18:1(11Z)/20:1(11Z)/20:2n6); TG(18:1(11Z)/20:1(11Z)/20:3n6); TG(18:1(11Z)/20:1(11Z)/20:4(5Z,8Z,11Z,14Z)); TG(18:1(11Z)/20:1(11Z)/22:2(13Z,16Z)); TG(18:1(11Z)/20:1(11Z)/22:4(7Z,10Z,13Z,16Z)); TG(18:1(11Z)/20:1(11Z)/22:5(4Z,7Z,10Z,13Z,16Z)); TG(18:1(11Z)/20:1(11Z)/18:3(9Z,12Z,15Z)); TG(18:1(11Z)/20:1(11Z)/18:4(6Z,9Z,12Z,15Z)); TG(18:1(11Z)/20:1(11Z)/20:4(8Z,11Z,14Z,17Z)); TG(18:1(11Z)/20:1(11Z)/20:5(5Z,8Z,11Z,14Z,17Z)); TG(18:1(11Z)/20:1(11Z)/22:5(7Z,10Z,13Z,16Z,19Z)); TG(18:1(11Z)/20:1(11Z)/22:6(4Z,7Z,10Z,13Z,16Z,19Z)); TG(18:1(11Z)/20:1(11Z)/O-18:0); TG(18:1(11Z)/20:3(5Z,8Z,11Z)/18:1(11Z)); TG(18:1(11Z)/20:3(5Z,8Z,11Z)/18:1(9Z)); TG(18:1(11Z)/20:3(5Z,8Z,11Z)/20:1(11Z)); TG(18:1(11Z)/20:3(5Z,8Z,11Z)/20:3(5Z,8Z,11Z)); TG(18:1(11Z)/20:3(5Z,8Z,11Z)/22:1(13Z)); TG(18:1(11Z)/20:3(5Z,8Z,11Z)/24:1(15Z)); TG(18:1(11Z)/20:3(5Z,8Z,11Z)/18:2(9Z,12Z)); TG(18:1(11Z)/20:3(5Z,8Z,11Z)/18:3(6Z,9Z,12Z)); TG(18:1(11Z)/20:3(5Z,8Z,11Z)/20:2n6); TG(18:1(11Z)/20:3(5Z,8Z,11Z)/20:3n6); TG(18:1(11Z)/20:3(5Z,8Z,11Z)/20:4(5Z,8Z,11Z,14Z)); TG(18:1(11Z)/20:3(5Z,8Z,11Z)/22:2(13Z,16Z)); TG(18:1(11Z)/20:3(5Z,8Z,11Z)/22:4(7Z,10Z,13Z,16Z)); TG(18:1(11Z)/20:3(5Z,8Z,11Z)/22:5(4Z,7Z,10Z,13Z,16Z)); TG(18:1(11Z)/20:3(5Z,8Z,11Z)/18:3(9Z,12Z,15Z)); TG(18:1(11Z)/20:3(5Z,8Z,11Z)/18:4(6Z,9Z,12Z,15Z)); TG(18:1(11Z)/20:3(5Z,8Z,11Z)/20:4(8Z,11Z,14Z,17Z)); TG(18:1(11Z)/20:3(5Z,8Z,11Z)/20:5(5Z,8Z,11Z,14Z,17Z)); TG(18:1(11Z)/20:3(5Z,8Z,11Z)/22:5(7Z,10Z,13Z,16Z,19Z)); TG(18:1(11Z)/20:3(5Z,8Z,11Z)/22:6(4Z,7Z,10Z,13Z,16Z,19Z)); TG(18:1(11Z)/20:3(5Z,8Z,11Z)/O-18:0); TG(18:1(11Z)/22:1(13Z)/18:1(11Z)); TG(18:1(11Z)/22:1(13Z)/18:1(9Z)); TG(18:1(11Z)/22:1(13Z)/20:1(11Z)); TG(18:1(11Z)/22:1(13Z)/20:3(5Z,8Z,11Z)); TG(18:1(11Z)/22:1(13Z)/22:1(13Z)); TG(18:1(11Z)/22:1(13Z)/24:1(15Z)); TG(18:1(11Z)/22:1(13Z)/18:2(9Z,12Z)); TG(18:1(11Z)/22:1(13Z)/18:3(6Z,9Z,12Z)); TG(18:1(11Z)/22:1(13Z)/20:2n6); TG(18:1(11Z)/22:1(13Z)/20:3n6); TG(18:1(11Z)/22:1(13Z)/20:4(5Z,8Z,11Z,14Z)); TG(18:1(11Z)/22:1(13Z)/22:2(13Z,16Z)); TG(18:1(11Z)/22:1(13Z)/22:4(7Z,10Z,13Z,16Z)); TG(18:1(11Z)/22:1(13Z)/22:5(4Z,7Z,10Z,13Z,16Z)); TG(18:1(11Z)/22:1(13Z)/18:3(9Z,12Z,15Z)); TG(18:1(11Z)/22:1(13Z)/18:4(6Z,9Z,12Z,15Z)); TG(18:1(11Z)/22:1(13Z)/20:4(8Z,11Z,14Z,17Z)); TG(18:1(11Z)/22:1(13Z)/20:5(5Z,8Z,11Z,14Z,17Z)); TG(18:1(11Z)/22:1(13Z)/22:5(7Z,10Z,13Z,16Z,19Z)); TG(18:1(11Z)/22:1(13Z)/22:6(4Z,7Z,10Z,13Z,16Z,19Z)); TG(18:1(11Z)/22:1(13Z)/O-18:0); TG(18:1(11Z)/24:1(15Z)/18:1(11Z)); TG(18:1(11Z)/24:1(15Z)/18:1(9Z)); TG(18:1(11Z)/24:1(15Z)/20:1(11Z)); TG(18:1(11Z)/24:1(15Z)/20:3(5Z,8Z,11Z)); TG(18:1(11Z)/24:1(15Z)/22:1(13Z)); TG(18:1(11Z)/24:1(15Z)/24:1(15Z)); TG(18:1(11Z)/24:1(15Z)/18:2(9Z,12Z)); TG(18:1(11Z)/24:1(15Z)/18:3(6Z,9Z,12Z)); TG(18:1(11Z)/24:1(15Z)/20:2n6); TG(18:1(11Z)/24:1(15Z)/20:3n6); TG(18:1(11Z)/24:1(15Z)/20:4(5Z,8Z,11Z,14Z)); TG(18:1(11Z)/24:1(15Z)/22:2(13Z,16Z)); TG(18:1(11Z)/24:1(15Z)/22:4(7Z,10Z,13Z,16Z)); TG(18:1(11Z)/24:1(15Z)/22:5(4Z,7Z,10Z,13Z,16Z)); TG(18:1(11Z)/24:1(15Z)/18:3(9Z,12Z,15Z)); TG(18:1(11Z)/24:1(15Z)/18:4(6Z,9Z,12Z,15Z)); TG(18:1(11Z)/24:1(15Z)/20:4(8Z,11Z,14Z,17Z)); TG(18:1(11Z)/24:1(15Z)/20:5(5Z,8Z,11Z,14Z,17Z)); TG(18:1(11Z)/24:1(15Z)/22:5(7Z,10Z,13Z,16Z,19Z)); TG(18:1(11Z)/24:1(15Z)/22:6(4Z,7Z,10Z,13Z,16Z,19Z)); TG(18:1(11Z)/24:1(15Z)/O-18:0); TG(18:1(11Z)/18:2(9Z,12Z)/18:1(11Z)); TG(18:1(11Z)/18:2(9Z,12Z)/18:1(9Z)); TG(18:1(11Z)/18:2(9Z,12Z)/20:1(11Z)); TG(18:1(11Z)/18:2(9Z,12Z)/20:3(5Z,8Z,11Z)); TG(18:1(11Z)/18:2(9Z,12Z)/22:1(13Z)); TG(18:1(11Z)/18:2(9Z,12Z)/24:1(15Z)); TG(18:1(11Z)/18:2(9Z,12Z)/18:2(9Z,12Z)); TG(18:1(11Z)/18:2(9Z,12Z)/18:3(6Z,9Z,12Z)); TG(18:1(11Z)/18:2(9Z,12Z)/20:2n6); TG(18:1(11Z)/18:2(9Z,12Z)/20:3n6); TG(18:1(11Z)/18:2(9Z,12Z)/20:4(5Z,8Z,11Z,14Z)); TG(18:1(11Z)/18:2(9Z,12Z)/22:2(13Z,16Z)); TG(18:1(11Z)/18:2(9Z,12Z)/22:4(7Z,10Z,13Z,16Z)); TG(18:1(11Z)/18:2(9Z,12Z)/22:5(4Z,7Z,10Z,13Z,16Z)); TG(18:1(11Z)/18:2(9Z,12Z)/18:3(9Z,12Z,15Z)); TG(18:1(11Z)/18:2(9Z,12Z)/18:4(6Z,9Z,12Z,15Z)); TG(18:1(11Z)/18:2(9Z,12Z)/20:4(8Z,11Z,14Z,17Z)); TG(18:1(11Z)/18:2(9Z,12Z)/20:5(5Z,8Z,11Z,14Z,17Z)); TG(18:1(11Z)/18:2(9Z,12Z)/22:5(7Z,10Z,13Z,16Z,19Z)); TG(18:1(11Z)/18:2(9Z,12Z)/22:6(4Z,7Z,10Z,13Z,16Z,19Z)); TG(18:1(11Z)/18:2(9Z,12Z)/O-18:0); TG(18:1(11Z)/18:3(6Z,9Z,12Z)/18:1(11Z)); TG(18:1(11Z)/18:3(6Z,9Z,12Z)/18:1(9Z)); TG(18:1(11Z)/18:3(6Z,9Z,12Z)/20:1(11Z)); TG(18:1(11Z)/18:3(6Z,9Z,12Z)/20:3(5Z,8Z,11Z)); TG(18:1(11Z)/18:3(6Z,9Z,12Z)/22:1(13Z)); TG(18:1(11Z)/18:3(6Z,9Z,12Z)/24:1(15Z)); TG(18:1(11Z)/18:3(6Z,9Z,12Z)/18:2(9Z,12Z)); TG(18:1(11Z)/18:3(6Z,9Z,12Z)/18:3(6Z,9Z,12Z)); TG(18:1(11Z)/18:3(6Z,9Z,12Z)/20:2n6); TG(18:1(11Z)/18:3(6Z,9Z,12Z)/20:3n6); TG(18:1(11Z)/18:3(6Z,9Z,12Z)/20:4(5Z,8Z,11Z,14Z)); TG(18:1(11Z)/18:3(6Z,9Z,12Z)/22:2(13Z,16Z)); TG(18:1(11Z)/18:3(6Z,9Z,12Z)/22:4(7Z,10Z,13Z,16Z)); TG(18:1(11Z)/18:3(6Z,9Z,12Z)/22:5(4Z,7Z,10Z,13Z,16Z)); TG(18:1(11Z)/18:3(6Z,9Z,12Z)/18:3(9Z,12Z,15Z)); TG(18:1(11Z)/18:3(6Z,9Z,12Z)/18:4(6Z,9Z,12Z,15Z)); TG(18:1(11Z)/18:3(6Z,9Z,12Z)/20:4(8Z,11Z,14Z,17Z)); TG(18:1(11Z)/18:3(6Z,9Z,12Z)/20:5(5Z,8Z,11Z,14Z,17Z)); TG(18:1(11Z)/18:3(6Z,9Z,12Z)/22:5(7Z,10Z,13Z,16Z,19Z)); TG(18:1(11Z)/18:3(6Z,9Z,12Z)/22:6(4Z,7Z,10Z,13Z,16Z,19Z)); TG(18:1(11Z)/18:3(6Z,9Z,12Z)/O-18:0); TG(18:1(11Z)/20:2n6/18:1(11Z)); TG(18:1(11Z)/20:2n6/18:1(9Z)); TG(18:1(11Z)/20:2n6/20:1(11Z)); TG(18:1(11Z)/20:2n6/20:3(5Z,8Z,11Z)); TG(18:1(11Z)/20:2n6/22:1(13Z)); TG(18:1(11Z)/20:2n6/24:1(15Z)); TG(18:1(11Z)/20:2n6/18:2(9Z,12Z)); TG(18:1(11Z)/20:2n6/18:3(6Z,9Z,12Z)); TG(18:1(11Z)/20:2n6/20:2n6); TG(18:1(11Z)/20:2n6/20:3n6); TG(18:1(11Z)/20:2n6/20:4(5Z,8Z,11Z,14Z)); TG(18:1(11Z)/20:2n6/22:2(13Z,16Z)); TG(18:1(11Z)/20:2n6/22:4(7Z,10Z,13Z,16Z)); TG(18:1(11Z)/20:2n6/22:5(4Z,7Z,10Z,13Z,16Z)); TG(18:1(11Z)/20:2n6/18:3(9Z,12Z,15Z)); TG(18:1(11Z)/20:2n6/18:4(6Z,9Z,12Z,15Z)); TG(18:1(11Z)/20:2n6/20:4(8Z,11Z,14Z,17Z)); TG(18:1(11Z)/20:2n6/20:5(5Z,8Z,11Z,14Z,17Z)); TG(18:1(11Z)/20:2n6/22:5(7Z,10Z,13Z,16Z,19Z)); TG(18:1(11Z)/20:2n6/22:6(4Z,7Z,10Z,13Z,16Z,19Z)); TG(18:1(11Z)/20:2n6/O-18:0); TG(18:1(11Z)/20:3n6/18:1(11Z)); TG(18:1(11Z)/20:3n6/18:1(9Z)); TG(18:1(11Z)/20:3n6/20:1(11Z)); TG(18:1(11Z)/20:3n6/20:3(5Z,8Z,11Z)); TG(18:1(11Z)/20:3n6/22:1(13Z)); TG(18:1(11Z)/20:3n6/24:1(15Z)); TG(18:1(11Z)/20:3n6/18:2(9Z,12Z)); TG(18:1(11Z)/20:3n6/18:3(6Z,9Z,12Z)); TG(18:1(11Z)/20:3n6/20:2n6); TG(18:1(11Z)/20:3n6/20:3n6); TG(18:1(11Z)/20:3n6/20:4(5Z,8Z,11Z,14Z)); TG(18:1(11Z)/20:3n6/22:2(13Z,16Z)); TG(18:1(11Z)/20:3n6/22:4(7Z,10Z,13Z,16Z)); TG(18:1(11Z)/20:3n6/22:5(4Z,7Z,10Z,13Z,16Z)); TG(18:1(11Z)/20:3n6/18:3(9Z,12Z,15Z)); TG(18:1(11Z)/20:3n6/18:4(6Z,9Z,12Z,15Z)); TG(18:1(11Z)/20:3n6/20:4(8Z,11Z,14Z,17Z)); TG(18:1(11Z)/20:3n6/20:5(5Z,8Z,11Z,14Z,17Z)); TG(18:1(11Z)/20:3n6/22:5(7Z,10Z,13Z,16Z,19Z)); TG(18:1(11Z)/20:3n6/22:6(4Z,7Z,10Z,13Z,16Z,19Z)); TG(18:1(11Z)/20:3n6/O-18:0); TG(18:1(11Z)/20:4(5Z,8Z,11Z,14Z)/18:1(11Z)); TG(18:1(11Z)/20:4(5Z,8Z,11Z,14Z)/18:1(9Z)); TG(18:1(11Z)/20:4(5Z,8Z,11Z,14Z)/20:1(11Z)); TG(18:1(11Z)/20:4(5Z,8Z,11Z,14Z)/20:3(5Z,8Z,11Z)); TG(18:1(11Z)/20:4(5Z,8Z,11Z,14Z)/22:1(13Z)); TG(18:1(11Z)/20:4(5Z,8Z,11Z,14Z)/24:1(15Z)); TG(18:1(11Z)/20:4(5Z,8Z,11Z,14Z)/18:2(9Z,12Z)); TG(18:1(11Z)/20:4(5Z,8Z,11Z,14Z)/18:3(6Z,9Z,12Z)); TG(18:1(11Z)/20:4(5Z,8Z,11Z,14Z)/20:2n6); TG(18:1(11Z)/20:4(5Z,8Z,11Z,14Z)/20:3n6); TG(18:1(11Z)/20:4(5Z,8Z,11Z,14Z)/20:4(5Z,8Z,11Z,14Z)); TG(18:1(11Z)/20:4(5Z,8Z,11Z,14Z)/22:2(13Z,16Z)); TG(18:1(11Z)/20:4(5Z,8Z,11Z,14Z)/22:4(7Z,10Z,13Z,16Z)); TG(18:1(11Z)/20:4(5Z,8Z,11Z,14Z)/22:5(4Z,7Z,10Z,13Z,16Z)); TG(18:1(11Z)/20:4(5Z,8Z,11Z,14Z)/18:3(9Z,12Z,15Z)); TG(18:1(11Z)/20:4(5Z,8Z,11Z,14Z)/18:4(6Z,9Z,12Z,15Z)); TG(18:1(11Z)/20:4(5Z,8Z,11Z,14Z)/20:4(8Z,11Z,14Z,17Z)); TG(18:1(11Z)/20:4(5Z,8Z,11Z,14Z)/20:5(5Z,8Z,11Z,14Z,17Z)); TG(18:1(11Z)/20:4(5Z,8Z,11Z,14Z)/22:5(7Z,10Z,13Z,16Z,19Z)); TG(18:1(11Z)/20:4(5Z,8Z,11Z,14Z)/22:6(4Z,7Z,10Z,13Z,16Z,19Z)); TG(18:1(11Z)/20:4(5Z,8Z,11Z,14Z)/O-18:0); TG(18:1(11Z)/22:2(13Z,16Z)/18:1(11Z)); TG(18:1(11Z)/22:2(13Z,16Z)/18:1(9Z)); TG(18:1(11Z)/22:2(13Z,16Z)/20:1(11Z)); TG(18:1(11Z)/22:2(13Z,16Z)/20:3(5Z,8Z,11Z)); TG(18:1(11Z)/22:2(13Z,16Z)/22:1(13Z)); TG(18:1(11Z)/22:2(13Z,16Z)/24:1(15Z)); TG(18:1(11Z)/22:2(13Z,16Z)/18:2(9Z,12Z)); TG(18:1(11Z)/22:2(13Z,16Z)/18:3(6Z,9Z,12Z)); TG(18:1(11Z)/22:2(13Z,16Z)/20:2n6); TG(18:1(11Z)/22:2(13Z,16Z)/20:3n6); TG(18:1(11Z)/22:2(13Z,16Z)/20:4(5Z,8Z,11Z,14Z)); TG(18:1(11Z)/22:2(13Z,16Z)/22:2(13Z,16Z)); TG(18:1(11Z)/22:2(13Z,16Z)/22:4(7Z,10Z,13Z,16Z)); TG(18:1(11Z)/22:2(13Z,16Z)/22:5(4Z,7Z,10Z,13Z,16Z)); TG(18:1(11Z)/22:2(13Z,16Z)/18:3(9Z,12Z,15Z)); TG(18:1(11Z)/22:2(13Z,16Z)/18:4(6Z,9Z,12Z,15Z)); TG(18:1(11Z)/22:2(13Z,16Z)/20:4(8Z,11Z,14Z,17Z)); TG(18:1(11Z)/22:2(13Z,16Z)/20:5(5Z,8Z,11Z,14Z,17Z)); TG(18:1(11Z)/22:2(13Z,16Z)/22:5(7Z,10Z,13Z,16Z,19Z)); TG(18:1(11Z)/22:2(13Z,16Z)/22:6(4Z,7Z,10Z,13Z,16Z,19Z)); TG(18:1(11Z)/22:2(13Z,16Z)/O-18:0); TG(18:1(11Z)/22:4(7Z,10Z,13Z,16Z)/18:1(11Z)); TG(18:1(11Z)/22:4(7Z,10Z,13Z,16Z)/18:1(9Z)); TG(18:1(11Z)/22:4(7Z,10Z,13Z,16Z)/20:1(11Z)); TG(18:1(11Z)/22:4(7Z,10Z,13Z,16Z)/20:3(5Z,8Z,11Z)); TG(18:1(11Z)/22:4(7Z,10Z,13Z,16Z)/22:1(13Z)); TG(18:1(11Z)/22:4(7Z,10Z,13Z,16Z)/24:1(15Z)); TG(18:1(11Z)/22:4(7Z,10Z,13Z,16Z)/18:2(9Z,12Z)); TG(18:1(11Z)/22:4(7Z,10Z,13Z,16Z)/18:3(6Z,9Z,12Z)); TG(18:1(11Z)/22:4(7Z,10Z,13Z,16Z)/20:2n6); TG(18:1(11Z)/22:4(7Z,10Z,13Z,16Z)/20:3n6); TG(18:1(11Z)/22:4(7Z,10Z,13Z,16Z)/20:4(5Z,8Z,11Z,14Z)); TG(18:1(11Z)/22:4(7Z,10Z,13Z,16Z)/22:2(13Z,16Z)); TG(18:1(11Z)/22:4(7Z,10Z,13Z,16Z)/22:4(7Z,10Z,13Z,16Z)); TG(18:1(11Z)/22:4(7Z,10Z,13Z,16Z)/22:5(4Z,7Z,10Z,13Z,16Z)); TG(18:1(11Z)/22:4(7Z,10Z,13Z,16Z)/18:3(9Z,12Z,15Z)); TG(18:1(11Z)/22:4(7Z,10Z,13Z,16Z)/18:4(6Z,9Z,12Z,15Z)); TG(18:1(11Z)/22:4(7Z,10Z,13Z,16Z)/20:4(8Z,11Z,14Z,17Z)); TG(18:1(11Z)/22:4(7Z,10Z,13Z,16Z)/20:5(5Z,8Z,11Z,14Z,17Z)); TG(18:1(11Z)/22:4(7Z,10Z,13Z,16Z)/22:5(7Z,10Z,13Z,16Z,19Z)); TG(18:1(11Z)/22:4(7Z,10Z,13Z,16Z)/22:6(4Z,7Z,10Z,13Z,16Z,19Z)); TG(18:1(11Z)/22:4(7Z,10Z,13Z,16Z)/O-18:0); TG(18:1(11Z)/22:5(4Z,7Z,10Z,13Z,16Z)/18:1(11Z)); TG(18:1(11Z)/22:5(4Z,7Z,10Z,13Z,16Z)/18:1(9Z)); TG(18:1(11Z)/22:5(4Z,7Z,10Z,13Z,16Z)/20:1(11Z)); TG(18:1(11Z)/22:5(4Z,7Z,10Z,13Z,16Z)/20:3(5Z,8Z,11Z)); TG(18:1(11Z)/22:5(4Z,7Z,10Z,13Z,16Z)/22:1(13Z)); TG(18:1(11Z)/22:5(4Z,7Z,10Z,13Z,16Z)/24:1(15Z)); TG(18:1(11Z)/22:5(4Z,7Z,10Z,13Z,16Z)/18:2(9Z,12Z)); TG(18:1(11Z)/22:5(4Z,7Z,10Z,13Z,16Z)/18:3(6Z,9Z,12Z)); TG(18:1(11Z)/22:5(4Z,7Z,10Z,13Z,16Z)/20:2n6); TG(18:1(11Z)/22:5(4Z,7Z,10Z,13Z,16Z)/20:3n6); TG(18:1(11Z)/22:5(4Z,7Z,10Z,13Z,16Z)/20:4(5Z,8Z,11Z,14Z)); TG(18:1(11Z)/22:5(4Z,7Z,10Z,13Z,16Z)/22:2(13Z,16Z)); TG(18:1(11Z)/22:5(4Z,7Z,10Z,13Z,16Z)/22:4(7Z,10Z,13Z,16Z)); TG(18:1(11Z)/22:5(4Z,7Z,10Z,13Z,16Z)/22:5(4Z,7Z,10Z,13Z,16Z)); TG(18:1(11Z)/22:5(4Z,7Z,10Z,13Z,16Z)/18:3(9Z,12Z,15Z)); TG(18:1(11Z)/22:5(4Z,7Z,10Z,13Z,16Z)/18:4(6Z,9Z,12Z,15Z)); TG(18:1(11Z)/22:5(4Z,7Z,10Z,13Z,16Z)/20:4(8Z,11Z,14Z,17Z)); TG(18:1(11Z)/22:5(4Z,7Z,10Z,13Z,16Z)/20:5(5Z,8Z,11Z,14Z,17Z)); TG(18:1(11Z)/22:5(4Z,7Z,10Z,13Z,16Z)/22:5(7Z,10Z,13Z,16Z,19Z)); TG(18:1(11Z)/22:5(4Z,7Z,10Z,13Z,16Z)/22:6(4Z,7Z,10Z,13Z,16Z,19Z)); TG(18:1(11Z)/22:5(4Z,7Z,10Z,13Z,16Z)/O-18:0); TG(18:1(11Z)/18:3(9Z,12Z,15Z)/18:1(11Z)); TG(18:1(11Z)/18:3(9Z,12Z,15Z)/18:1(9Z)); TG(18:1(11Z)/18:3(9Z,12Z,15Z)/20:1(11Z)); TG(18:1(11Z)/18:3(9Z,12Z,15Z)/20:3(5Z,8Z,11Z)); TG(18:1(11Z)/18:3(9Z,12Z,15Z)/22:1(13Z)); TG(18:1(11Z)/18:3(9Z,12Z,15Z)/24:1(15Z)); TG(18:1(11Z)/18:3(9Z,12Z,15Z)/18:2(9Z,12Z)); TG(18:1(11Z)/18:3(9Z,12Z,15Z)/18:3(6Z,9Z,12Z)); TG(18:1(11Z)/18:3(9Z,12Z,15Z)/20:2n6); TG(18:1(11Z)/18:3(9Z,12Z,15Z)/20:3n6); TG(18:1(11Z)/18:3(9Z,12Z,15Z)/20:4(5Z,8Z,11Z,14Z)); TG(18:1(11Z)/18:3(9Z,12Z,15Z)/22:2(13Z,16Z)); TG(18:1(11Z)/18:3(9Z,12Z,15Z)/22:4(7Z,10Z,13Z,16Z)); TG(18:1(11Z)/18:3(9Z,12Z,15Z)/22:5(4Z,7Z,10Z,13Z,16Z)); TG(18:1(11Z)/18:3(9Z,12Z,15Z)/18:3(9Z,12Z,15Z)); TG(18:1(11Z)/18:3(9Z,12Z,15Z)/18:4(6Z,9Z,12Z,15Z)); TG(18:1(11Z)/18:3(9Z,12Z,15Z)/20:4(8Z,11Z,14Z,17Z)); TG(18:1(11Z)/18:3(9Z,12Z,15Z)/20:5(5Z,8Z,11Z,14Z,17Z)); TG(18:1(11Z)/18:3(9Z,12Z,15Z)/22:5(7Z,10Z,13Z,16Z,19Z)); TG(18:1(11Z)/18:3(9Z,12Z,15Z)/22:6(4Z,7Z,10Z,13Z,16Z,19Z)); TG(18:1(11Z)/18:3(9Z,12Z,15Z)/O-18:0); TG(18:1(11Z)/18:4(6Z,9Z,12Z,15Z)/18:1(11Z)); TG(18:1(11Z)/18:4(6Z,9Z,12Z,15Z)/18:1(9Z)); TG(18:1(11Z)/18:4(6Z,9Z,12Z,15Z)/20:1(11Z)); TG(18:1(11Z)/18:4(6Z,9Z,12Z,15Z)/20:3(5Z,8Z,11Z)); TG(18:1(11Z)/18:4(6Z,9Z,12Z,15Z)/22:1(13Z)); TG(18:1(11Z)/18:4(6Z,9Z,12Z,15Z)/24:1(15Z)); TG(18:1(11Z)/18:4(6Z,9Z,12Z,15Z)/18:2(9Z,12Z)); TG(18:1(11Z)/18:4(6Z,9Z,12Z,15Z)/18:3(6Z,9Z,12Z)); TG(18:1(11Z)/18:4(6Z,9Z,12Z,15Z)/20:2n6); TG(18:1(11Z)/18:4(6Z,9Z,12Z,15Z)/20:3n6); TG(18:1(11Z)/18:4(6Z,9Z,12Z,15Z)/20:4(5Z,8Z,11Z,14Z)); TG(18:1(11Z)/18:4(6Z,9Z,12Z,15Z)/22:2(13Z,16Z)); TG(18:1(11Z)/18:4(6Z,9Z,12Z,15Z)/22:4(7Z,10Z,13Z,16Z)); TG(18:1(11Z)/18:4(6Z,9Z,12Z,15Z)/22:5(4Z,7Z,10Z,13Z,16Z)); TG(18:1(11Z)/18:4(6Z,9Z,12Z,15Z)/18:3(9Z,12Z,15Z)); TG(18:1(11Z)/18:4(6Z,9Z,12Z,15Z)/18:4(6Z,9Z,12Z,15Z)); TG(18:1(11Z)/18:4(6Z,9Z,12Z,15Z)/20:4(8Z,11Z,14Z,17Z)); TG(18:1(11Z)/18:4(6Z,9Z,12Z,15Z)/20:5(5Z,8Z,11Z,14Z,17Z)); TG(18:1(11Z)/18:4(6Z,9Z,12Z,15Z)/22:5(7Z,10Z,13Z,16Z,19Z)); TG(18:1(11Z)/18:4(6Z,9Z,12Z,15Z)/22:6(4Z,7Z,10Z,13Z,16Z,19Z)); TG(18:1(11Z)/18:4(6Z,9Z,12Z,15Z)/O-18:0); TG(18:1(11Z)/20:4(8Z,11Z,14Z,17Z)/18:1(11Z)); TG(18:1(11Z)/20:4(8Z,11Z,14Z,17Z)/18:1(9Z)); TG(18:1(11Z)/20:4(8Z,11Z,14Z,17Z)/20:1(11Z)); TG(18:1(11Z)/20:4(8Z,11Z,14Z,17Z)/20:3(5Z,8Z,11Z)); TG(18:1(11Z)/20:4(8Z,11Z,14Z,17Z)/22:1(13Z)); TG(18:1(11Z)/20:4(8Z,11Z,14Z,17Z)/24:1(15Z)); TG(18:1(11Z)/20:4(8Z,11Z,14Z,17Z)/18:2(9Z,12Z)); TG(18:1(11Z)/20:4(8Z,11Z,14Z,17Z)/18:3(6Z,9Z,12Z)); TG(18:1(11Z)/20:4(8Z,11Z,14Z,17Z)/20:2n6); TG(18:1(11Z)/20:4(8Z,11Z,14Z,17Z)/20:3n6); TG(18:1(11Z)/20:4(8Z,11Z,14Z,17Z)/20:4(5Z,8Z,11Z,14Z)); TG(18:1(11Z)/20:4(8Z,11Z,14Z,17Z)/22:2(13Z,16Z)); TG(18:1(11Z)/20:4(8Z,11Z,14Z,17Z)/22:4(7Z,10Z,13Z,16Z)); TG(18:1(11Z)/20:4(8Z,11Z,14Z,17Z)/22:5(4Z,7Z,10Z,13Z,16Z)); TG(18:1(11Z)/20:4(8Z,11Z,14Z,17Z)/18:3(9Z,12Z,15Z)); TG(18:1(11Z)/20:4(8Z,11Z,14Z,17Z)/18:4(6Z,9Z,12Z,15Z)); TG(18:1(11Z)/20:4(8Z,11Z,14Z,17Z)/20:4(8Z,11Z,14Z,17Z)); TG(18:1(11Z)/20:4(8Z,11Z,14Z,17Z)/20:5(5Z,8Z,11Z,14Z,17Z)); TG(18:1(11Z)/20:4(8Z,11Z,14Z,17Z)/22:5(7Z,10Z,13Z,16Z,19Z)); TG(18:1(11Z)/20:4(8Z,11Z,14Z,17Z)/22:6(4Z,7Z,10Z,13Z,16Z,19Z)); TG(18:1(11Z)/20:4(8Z,11Z,14Z,17Z)/O-18:0); TG(18:1(11Z)/20:5(5Z,8Z,11Z,14Z,17Z)/18:1(11Z)); TG(18:1(11Z)/20:5(5Z,8Z,11Z,14Z,17Z)/18:1(9Z)); TG(18:1(11Z)/20:5(5Z,8Z,11Z,14Z,17Z)/20:1(11Z)); TG(18:1(11Z)/20:5(5Z,8Z,11Z,14Z,17Z)/20:3(5Z,8Z,11Z)); TG(18:1(11Z)/20:5(5Z,8Z,11Z,14Z,17Z)/22:1(13Z)); TG(18:1(11Z)/20:5(5Z,8Z,11Z,14Z,17Z)/24:1(15Z)); TG(18:1(11Z)/20:5(5Z,8Z,11Z,14Z,17Z)/18:2(9Z,12Z)); TG(18:1(11Z)/20:5(5Z,8Z,11Z,14Z,17Z)/18:3(6Z,9Z,12Z)); TG(18:1(11Z)/20:5(5Z,8Z,11Z,14Z,17Z)/20:2n6); TG(18:1(11Z)/20:5(5Z,8Z,11Z,14Z,17Z)/20:3n6); TG(18:1(11Z)/20:5(5Z,8Z,11Z,14Z,17Z)/20:4(5Z,8Z,11Z,14Z)); TG(18:1(11Z)/20:5(5Z,8Z,11Z,14Z,17Z)/22:2(13Z,16Z)); TG(18:1(11Z)/20:5(5Z,8Z,11Z,14Z,17Z)/22:4(7Z,10Z,13Z,16Z)); TG(18:1(11Z)/20:5(5Z,8Z,11Z,14Z,17Z)/22:5(4Z,7Z,10Z,13Z,16Z)); TG(18:1(11Z)/20:5(5Z,8Z,11Z,14Z,17Z)/18:3(9Z,12Z,15Z)); TG(18:1(11Z)/20:5(5Z,8Z,11Z,14Z,17Z)/18:4(6Z,9Z,12Z,15Z)); TG(18:1(11Z)/20:5(5Z,8Z,11Z,14Z,17Z)/20:4(8Z,11Z,14Z,17Z)); TG(18:1(11Z)/20:5(5Z,8Z,11Z,14Z,17Z)/20:5(5Z,8Z,11Z,14Z,17Z)); TG(18:1(11Z)/20:5(5Z,8Z,11Z,14Z,17Z)/22:5(7Z,10Z,13Z,16Z,19Z)); TG(18:1(11Z)/20:5(5Z,8Z,11Z,14Z,17Z)/22:6(4Z,7Z,10Z,13Z,16Z,19Z)); TG(18:1(11Z)/20:5(5Z,8Z,11Z,14Z,17Z)/O-18:0); TG(18:1(11Z)/22:5(7Z,10Z,13Z,16Z,19Z)/18:1(11Z)); TG(18:1(11Z)/22:5(7Z,10Z,13Z,16Z,19Z)/18:1(9Z)); TG(18:1(11Z)/22:5(7Z,10Z,13Z,16Z,19Z)/20:1(11Z)); TG(18:1(11Z)/22:5(7Z,10Z,13Z,16Z,19Z)/20:3(5Z,8Z,11Z)); TG(18:1(11Z)/22:5(7Z,10Z,13Z,16Z,19Z)/22:1(13Z)); TG(18:1(11Z)/22:5(7Z,10Z,13Z,16Z,19Z)/24:1(15Z)); TG(18:1(11Z)/22:5(7Z,10Z,13Z,16Z,19Z)/18:2(9Z,12Z)); TG(18:1(11Z)/22:5(7Z,10Z,13Z,16Z,19Z)/18:3(6Z,9Z,12Z)); TG(18:1(11Z)/22:5(7Z,10Z,13Z,16Z,19Z)/20:2n6); TG(18:1(11Z)/22:5(7Z,10Z,13Z,16Z,19Z)/20:3n6); TG(18:1(11Z)/22:5(7Z,10Z,13Z,16Z,19Z)/20:4(5Z,8Z,11Z,14Z)); TG(18:1(11Z)/22:5(7Z,10Z,13Z,16Z,19Z)/22:2(13Z,16Z)); TG(18:1(11Z)/22:5(7Z,10Z,13Z,16Z,19Z)/22:4(7Z,10Z,13Z,16Z)); TG(18:1(11Z)/22:5(7Z,10Z,13Z,16Z,19Z)/22:5(4Z,7Z,10Z,13Z,16Z)); TG(18:1(11Z)/22:5(7Z,10Z,13Z,16Z,19Z)/18:3(9Z,12Z,15Z)); TG(18:1(11Z)/22:5(7Z,10Z,13Z,16Z,19Z)/18:4(6Z,9Z,12Z,15Z)); TG(18:1(11Z)/22:5(7Z,10Z,13Z,16Z,19Z)/20:4(8Z,11Z,14Z,17Z)); TG(18:1(11Z)/22:5(7Z,10Z,13Z,16Z,19Z)/20:5(5Z,8Z,11Z,14Z,17Z)); TG(18:1(11Z)/22:5(7Z,10Z,13Z,16Z,19Z)/22:5(7Z,10Z,13Z,16Z,19Z)); TG(18:1(11Z)/22:5(7Z,10Z,13Z,16Z,19Z)/22:6(4Z,7Z,10Z,13Z,16Z,19Z)); TG(18:1(11Z)/22:5(7Z,10Z,13Z,16Z,19Z)/O-18:0); TG(18:1(11Z)/22:6(4Z,7Z,10Z,13Z,16Z,19Z)/18:1(11Z)); TG(18:1(11Z)/22:6(4Z,7Z,10Z,13Z,16Z,19Z)/18:1(9Z)); TG(18:1(11Z)/22:6(4Z,7Z,10Z,13Z,16Z,19Z)/20:1(11Z)); TG(18:1(11Z)/22:6(4Z,7Z,10Z,13Z,16Z,19Z)/20:3(5Z,8Z,11Z)); TG(18:1(11Z)/22:6(4Z,7Z,10Z,13Z,16Z,19Z)/22:1(13Z)); TG(18:1(11Z)/22:6(4Z,7Z,10Z,13Z,16Z,19Z)/24:1(15Z)); TG(18:1(11Z)/22:6(4Z,7Z,10Z,13Z,16Z,19Z)/18:2(9Z,12Z)); TG(18:1(11Z)/22:6(4Z,7Z,10Z,13Z,16Z,19Z)/18:3(6Z,9Z,12Z)); TG(18:1(11Z)/22:6(4Z,7Z,10Z,13Z,16Z,19Z)/20:2n6); TG(18:1(11Z)/22:6(4Z,7Z,10Z,13Z,16Z,19Z)/20:3n6); TG(18:1(11Z)/22:6(4Z,7Z,10Z,13Z,16Z,19Z)/20:4(5Z,8Z,11Z,14Z)); TG(18:1(11Z)/22:6(4Z,7Z,10Z,13Z,16Z,19Z)/22:2(13Z,16Z)); TG(18:1(11Z)/22:6(4Z,7Z,10Z,13Z,16Z,19Z)/22:4(7Z,10Z,13Z,16Z)); TG(18:1(11Z)/22:6(4Z,7Z,10Z,13Z,16Z,19Z)/22:5(4Z,7Z,10Z,13Z,16Z)); TG(18:1(11Z)/22:6(4Z,7Z,10Z,13Z,16Z,19Z)/18:3(9Z,12Z,15Z)); TG(18:1(11Z)/22:6(4Z,7Z,10Z,13Z,16Z,19Z)/18:4(6Z,9Z,12Z,15Z)); TG(18:1(11Z)/22:6(4Z,7Z,10Z,13Z,16Z,19Z)/20:4(8Z,11Z,14Z,17Z)); TG(18:1(11Z)/22:6(4Z,7Z,10Z,13Z,16Z,19Z)/20:5(5Z,8Z,11Z,14Z,17Z)); TG(18:1(11Z)/22:6(4Z,7Z,10Z,13Z,16Z,19Z)/22:5(7Z,10Z,13Z,16Z,19Z)); TG(18:1(11Z)/22:6(4Z,7Z,10Z,13Z,16Z,19Z)/22:6(4Z,7Z,10Z,13Z,16Z,19Z)); TG(18:1(11Z)/22:6(4Z,7Z,10Z,13Z,16Z,19Z)/O-18:0); TG(18:1(11Z)/O-18:0/18:1(11Z)); TG(18:1(11Z)/O-18:0/18:1(9Z)); TG(18:1(11Z)/O-18:0/20:1(11Z)); TG(18:1(11Z)/O-18:0/20:3(5Z,8Z,11Z)); TG(18:1(11Z)/O-18:0/22:1(13Z)); TG(18:1(11Z)/O-18:0/24:1(15Z)); TG(18:1(11Z)/O-18:0/18:2(9Z,12Z)); TG(18:1(11Z)/O-18:0/18:3(6Z,9Z,12Z)); TG(18:1(11Z)/O-18:0/20:2n6); TG(18:1(11Z)/O-18:0/20:3n6); TG(18:1(11Z)/O-18:0/20:4(5Z,8Z,11Z,14Z)); TG(18:1(11Z)/O-18:0/22:2(13Z,16Z)); TG(18:1(11Z)/O-18:0/22:4(7Z,10Z,13Z,16Z)); TG(18:1(11Z)/O-18:0/22:5(4Z,7Z,10Z,13Z,16Z)); TG(18:1(11Z)/O-18:0/18:3(9Z,12Z,15Z)); TG(18:1(11Z)/O-18:0/18:4(6Z,9Z,12Z,15Z)); TG(18:1(11Z)/O-18:0/20:4(8Z,11Z,14Z,17Z)); TG(18:1(11Z)/O-18:0/20:5(5Z,8Z,11Z,14Z,17Z)); TG(18:1(11Z)/O-18:0/22:5(7Z,10Z,13Z,16Z,19Z)); TG(18:1(11Z)/O-18:0/22:6(4Z,7Z,10Z,13Z,16Z,19Z)); TG(18:1(9Z)/14:0/20:1(11Z)); TG(18:1(9Z)/14:0/20:3(5Z,8Z,11Z)); TG(18:1(9Z)/14:0/22:1(13Z)); TG(18:1(9Z)/14:0/24:1(15Z)); TG(18:1(9Z)/14:0/18:3(6Z,9Z,12Z)); TG(18:1(9Z)/14:0/20:2n6); TG(18:1(9Z)/14:0/20:3n6); TG(18:1(9Z)/14:0/22:2(13Z,16Z)); TG(18:1(9Z)/14:0/22:4(7Z,10Z,13Z,16Z)); TG(18:1(9Z)/14:0/22:5(4Z,7Z,10Z,13Z,16Z)); TG(18:1(9Z)/14:0/18:3(9Z,12Z,15Z)); TG(18:1(9Z)/14:0/18:4(6Z,9Z,12Z,15Z)); TG(18:1(9Z)/14:0/20:4(8Z,11Z,14Z,17Z)); TG(18:1(9Z)/14:0/20:5(5Z,8Z,11Z,14Z,17Z)); TG(18:1(9Z)/14:0/22:5(7Z,10Z,13Z,16Z,19Z)); TG(18:1(9Z)/14:0/22:6(4Z,7Z,10Z,13Z,16Z,19Z)); TG(18:1(9Z)/14:0/O-18:0); TG(18:1(9Z)/15:0/18:1(9Z)); TG(18:1(9Z)/15:0/20:1(11Z)); TG(18:1(9Z)/15:0/20:3(5Z,8Z,11Z)); TG(18:1(9Z)/15:0/22:1(13Z)); TG(18:1(9Z)/15:0/24:1(15Z)); TG(18:1(9Z)/15:0/18:2(9Z,12Z)); TG(18:1(9Z)/15:0/18:3(6Z,9Z,12Z)); TG(18:1(9Z)/15:0/20:2n6); TG(18:1(9Z)/15:0/20:3n6); TG(18:1(9Z)/15:0/20:4(5Z,8Z,11Z,14Z)); TG(18:1(9Z)/15:0/22:2(13Z,16Z)); TG(18:1(9Z)/15:0/22:4(7Z,10Z,13Z,16Z)); TG(18:1(9Z)/15:0/22:5(4Z,7Z,10Z,13Z,16Z)); TG(18:1(9Z)/15:0/18:3(9Z,12Z,15Z)); TG(18:1(9Z)/15:0/18:4(6Z,9Z,12Z,15Z)); TG(18:1(9Z)/15:0/20:4(8Z,11Z,14Z,17Z)); TG(18:1(9Z)/15:0/20:5(5Z,8Z,11Z,14Z,17Z)); TG(18:1(9Z)/15:0/22:5(7Z,10Z,13Z,16Z,19Z)); TG(18:1(9Z)/15:0/22:6(4Z,7Z,10Z,13Z,16Z,19Z)); TG(18:1(9Z)/15:0/O-18:0); TG(18:1(9Z)/16:0/18:1(9Z)); TG(18:1(9Z)/16:0/20:1(11Z)); TG(18:1(9Z)/16:0/20:3(5Z,8Z,11Z)); TG(18:1(9Z)/16:0/22:1(13Z)); TG(18:1(9Z)/16:0/24:1(15Z)); TG(18:1(9Z)/16:0/18:2(9Z,12Z)); TG(18:1(9Z)/16:0/18:3(6Z,9Z,12Z)); TG(18:1(9Z)/16:0/20:3n6); TG(18:1(9Z)/16:0/20:4(5Z,8Z,11Z,14Z)); TG(18:1(9Z)/16:0/22:2(13Z,16Z)); TG(18:1(9Z)/16:0/22:4(7Z,10Z,13Z,16Z)); TG(18:1(9Z)/16:0/22:5(4Z,7Z,10Z,13Z,16Z)); TG(18:1(9Z)/16:0/18:4(6Z,9Z,12Z,15Z)); TG(18:1(9Z)/16:0/20:4(8Z,11Z,14Z,17Z)); TG(18:1(9Z)/16:0/O-18:0); TG(18:1(9Z)/18:0/18:1(9Z)); TG(18:1(9Z)/18:0/20:1(11Z)); TG(18:1(9Z)/18:0/20:3(5Z,8Z,11Z)); TG(18:1(9Z)/18:0/22:1(13Z)); TG(18:1(9Z)/18:0/24:1(15Z)); TG(18:1(9Z)/18:0/18:2(9Z,12Z)); TG(18:1(9Z)/18:0/18:3(6Z,9Z,12Z))

Protein: Monoglyceride lipase (gene MGLL, UniProt Q99685, HMDBP00314); also called HU-K5, Lysophospholipase homolog, Lysophospholipase-like, MGL, Monoacylglycerol lipase, MAGL (part 13 of 27)